Cardiolipin Biosynthesis CL(18:4(6Z,9Z,12Z,15Z)/16:1(9Z)/20:5(5Z,8Z,11Z,14Z,17Z)/16:1(9Z)) (SMP0219381)

Organism: Homo sapiens
Category: Metabolite Pathway / Metabolic

Description
Cardiolipin (CL) is an important component of the inner mitochondrial membrane where it constitutes about 20% of the total lipid composition. It is essential for the optimal function of numerous enzymes that are involved in mitochondrial energy metabolism (Wikipedia). Cardiolipin biosynthesis occurs mainly in the mitochondria, but there also exists an alternative synthesis route for CDP-diacylglycerol that takes place in the endoplasmic reticulum. This second route may supplement this pathway. All membrane-localized enzymes are coloured dark green in the image. First, dihydroxyacetone phosphate (or glycerone phosphate) from glycolysis is used by the cytosolic enzyme glycerol-3-phosphate dehydrogenase [NAD(+)] to synthesize sn-glycerol 3-phosphate. Second, the mitochondrial outer membrane enzyme glycerol-3-phosphate acyltransferase esterifies an acyl-group to the sn-1 position of sn-glycerol 3-phosphate to form 1-acyl-sn-glycerol 3-phosphate (lysophosphatidic acid or LPA). Third, the enzyme 1-acyl-sn-glycerol-3-phosphate acyltransferase converts LPA into phosphatidic acid (PA or 1,2-diacyl-sn-glycerol 3-phosphate) by esterifying an acyl-group to the sn-2 position of the glycerol backbone. PA is then transferred to the inner mitochondrial membrane to continue cardiolipin synthesis. Fourth, magnesium-dependent phosphatidate cytidylyltransferase catalyzes the conversion of PA into CDP-diacylglycerol. Fifth, CDP-diacylglycerol--glycerol-3-phosphate 3-phosphatidyltransferase synthesizes phosphatidylglycerophosphate (PGP). Sixth, phosphatidylglycerophosphatase and protein-tyrosine phosphatase dephosphorylates PGP to form phosphatidylglycerol (PG). Last, cardiolipin synthase catalyzes the synthesis of cardiolipin by transferring a phosphatidyl group from a second CDP-diacylglycerol to PG. It requires a divalent metal cation cofactor.

Reactions among these elements
1. Dihydroxyacetone phosphate + NADH => Glycerol 3-phosphate + NAD; enzyme: Glycerol-3-phosphate dehydrogenase [NAD(+)], cytoplasmic (GPD1)
2. Stearidonoyl-CoA + Glycerol 3-phosphate => Coenzyme A + LysoPA(18:4(6Z,9Z,12Z,15Z)/0:0); enzyme: Glycerol-3-phosphate acyltransferase (GPAM)

Proteins
Glycerol-3-phosphate dehydrogenase [NAD(+)], cytoplasmic (GPD1, P21695); 1-Acyl-sn-glycerol-3-phosphate acyltransferase epsilon (AGPAT5, Q9NUQ2); Phosphatidate cytidylyltransferase 2 (CDS2, O95674); CDP-diacylglycerol--glycerol-3-phosphate 3-phosphatidyltransferase, mitochondrial (PGS1, Q32NB8); Phosphatidylglycerophosphatase and protein-tyrosine phosphatase 1 (PTPMT1, Q8WUK0); Cardiolipin synthase (CRLS1, Q9UJA2)

Metabolites
Cytidine monophosphate; Cytidine triphosphate; Dihydroxyacetone phosphate; Glycerol 3-phosphate; LysoPA(18:4(6Z,9Z,12Z,15Z)/0:0); NAD; NADH; PA(18:4(6Z,9Z,12Z,15Z)/16:1(9Z)); Palmitoleyl-CoA; PG(16:0/16:0); Stearidonoyl-CoA

References
PMID 16678169, PMID 21173190, PMID 22409430, PMID 18238778, PMID 24549054, PMID 7772607, PMID 14702039, PMID 17974005